pyrophosphate recycling in Arabidopsis thaliana
Subsystem of Arnold2014_fum2_Cold_Loopless_Rmax (HAHerrmann/FluxSamplingCol0Fum2), a genome-scale metabolic model of Arabidopsis thaliana. It holds 3 reactions and 9 genes.

- H2O, water + Diphosphate, Pyrophosphate => 2 Orthophosphate in the chloroplast. inorganic PPiase (EC 3.6.1.1), encoded by PPa6 [AT5G09650].
- H2O, water + Diphosphate, Pyrophosphate => H+, proton + 2 Orthophosphate in the cytosol. inorganic PPiase (EC 3.6.1.1), encoded by PPa3 [AT2G46860] or PPa1 [AT1G01050] or PPa4 [AT3G53620] or PPa2 [AT2G18230].
- Fructose 6-phosphate + Diphosphate, Pyrophosphate => H+, proton + Orthophosphate + Fructose 1,6-bisphosphate in the cytosol. PPi-dep.  Phosphofructokinase (EC 2.7.1.90), encoded by AT1G20950 or AT1G76550 or AT1G12000 or MEE51 [AT4G04040]. Closed in the default model.